# Naphthalene degradation - Streptococcus thermophilus ND03
KEGG pathway stn00626
Organism: Streptococcus thermophilus ND03 (Prokaryotes > Bacteria > Bacilli > Streptococcus)
Derived from the reference map by orthology, which does not show that the pathway is active here.
Class: Metabolism > Xenobiotics biodegradation and metabolism

## Reactions
* 1-Hydroxymethylnaphthalene => 1-Naphthaldehyde. 1-Hydroxymethylnaphthalene + NAD+ <=> 1-Naphthaldehyde + NADH + H+ (R06917, EC 1.1.1.1). Catalysed by alcohol dehydrogenase, propanol-preferring: STND_0859.
* (2-Naphthyl)methanol => 2-Naphthaldehyde. (2-Naphthyl)methanol + NAD+ <=> 2-Naphthaldehyde + NADH + H+ (R06927, EC 1.1.1.1). Catalysed by alcohol dehydrogenase, propanol-preferring: STND_0859.
